One subsystem of AGORA2 Klebsiella pneumoniae subsp pneumoniae KPNIH9, a genome-scale metabolic model of Klebsiella pneumoniae subsp pneumoniae KPNIH9, version 2.01: 5 reactions and 4 genes.
Reactions are grouped by the subsystem they have in other AGORA2 strains.

reaction | equation | compartment | EC | gene rule | PMID
NADH:hydroxylamine oxidoreductase | H2O + NAD+ + Ammonium <=> 2 H+ + Hydroxylamine + NADH | cytoplasm | - | KPNIH9_RS05995 or WP_002896412.1 | -
nitric oxide dioxygenase | NADH + 2 Nitric oxide + 2 O2 => H+ + NAD+ + 2 Nitrate | cytoplasm | 1.14.12.17 | 1094169.3.4371_88.peg | -
nitrate reductase NADH | H+ + NADH + Nitrate => H2O + NAD+ + Nitrite | cytoplasm | 1.7.1.1 | 1094169.3.3113_34.peg | -
nitrate reductase NADPH | H+ + NADPH + Nitrate => H2O + NADP+ + Nitrite | cytoplasm | 1.7.1.3 | 1094169.3.3113_34.peg | -
nitric oxide dioxygenase | NADPH + 2 Nitric oxide + 2 O2 => H+ + NADP+ + 2 Nitrate | cytoplasm | 1.14.12.17 | 1094169.3.4371_88.peg | -

Subsystem: Nitrogen metabolism